A KEGG organism pathway
Organism: Yersinia pestis D182038 (Prokaryotes > Bacteria > Enterobacteria > Yersinia)
The steps and any description are KEGG's general ones. This genome's genes are matched to them by orthology.

Reaction sequence 1:
Step 1: 5-Phospho-alpha-D-ribose 1-diphosphate <=> 1-(5-Phospho-D-ribosyl)-ATP. 1-(5-Phospho-D-ribosyl)-ATP + Diphosphate <=> ATP + 5-Phospho-alpha-D-ribose 1-diphosphate (R01071, EC 2.4.2.17). Catalysed by ATP phosphoribosyltransferase: hisG (YPD8_1567).
Step 2: 1-(5-Phospho-D-ribosyl)-ATP => Phosphoribosyl-AMP. 1-(5-Phospho-D-ribosyl)-ATP + H2O <=> Phosphoribosyl-AMP + Diphosphate (R04035, EC 3.6.1.31). Catalysed by phosphoribosyl-AMP cyclohydrolase / phosphoribosyl-ATP pyrophosphohydrolase: hisI (YPD8_1574).
Step 3: Phosphoribosyl-AMP => 5-(5-Phospho-D-ribosylaminoformimino)-1-(5-phosphoribosyl)-imidazole-4-carboxamide. Phosphoribosyl-AMP + H2O <=> 5-(5-Phospho-D-ribosylaminoformimino)-1-(5-phosphoribosyl)-imidazole-4-carboxamide (R04037, EC 3.5.4.19). Catalysed by phosphoribosyl-AMP cyclohydrolase / phosphoribosyl-ATP pyrophosphohydrolase: hisI.
Step 4: 5-(5-Phospho-D-ribosylaminoformimino)-1-(5-phosphoribosyl)-imidazole-4-carboxamide <=> N-(5'-Phospho-D-1'-ribulosylformimino)-5-amino-1-(5''-phospho-D-ribosyl)-4-imidazolecarboxamide (R04640, EC 5.3.1.16). Catalysed by phosphoribosylformimino-5-aminoimidazole carboxamide ribotide isomerase: hisA (YPD8_1572).
Step 5: N-(5'-Phospho-D-1'-ribulosylformimino)-5-amino-1-(5''-phospho-D-ribosyl)-4-imidazolecarboxamide => D-erythro-1-(Imidazol-4-yl)glycerol 3-phosphate. N-(5'-Phospho-D-1'-ribulosylformimino)-5-amino-1-(5''-phospho-D-ribosyl)-4-imidazolecarboxamide + L-Glutamine <=> D-erythro-1-(Imidazol-4-yl)glycerol 3-phosphate + 1-(5'-Phosphoribosyl)-5-amino-4-imidazolecarboxamide + L-Glutamate (R04558, EC 4.3.2.10). Catalysed by imidazole glycerol-phosphate synthase subunit HisF: hisF (YPD8_1573); imidazole glycerol-phosphate synthase subunit HisH: hisH (YPD8_1571).
Step 6: D-erythro-1-(Imidazol-4-yl)glycerol 3-phosphate => 3-(Imidazol-4-yl)-2-oxopropyl phosphate. D-erythro-1-(Imidazol-4-yl)glycerol 3-phosphate <=> 3-(Imidazol-4-yl)-2-oxopropyl phosphate + H2O (R03457, EC 4.2.1.19). Catalysed by imidazoleglycerol-phosphate dehydratase / histidinol-phosphatase: hisB (YPD8_1570).
Step 7: 3-(Imidazol-4-yl)-2-oxopropyl phosphate <=> L-Histidinol phosphate. L-Histidinol phosphate + 2-Oxoglutarate <=> 3-(Imidazol-4-yl)-2-oxopropyl phosphate + L-Glutamate (R03243, EC 2.6.1.9). Catalysed by histidinol-phosphate aminotransferase: hisC (YPD8_1569).
Step 8: L-Histidinol phosphate => L-Histidinol. L-Histidinol phosphate + H2O <=> L-Histidinol + Orthophosphate (R03013, EC 3.1.3.15). Catalysed by imidazoleglycerol-phosphate dehydratase / histidinol-phosphatase: hisB.
Step 9: L-Histidinol => L-Histidinal. L-Histidinol + NAD+ <=> L-Histidinal + NADH + H+ (R03012, EC 1.1.1.23). Catalysed by histidinol dehydrogenase: hisD (YPD8_1568).
Step 10: L-Histidinal => L-Histidine. L-Histidinal + H2O + NAD+ <=> L-Histidine + NADH + H+ (R01163, EC 1.1.1.23). Catalysed by histidinol dehydrogenase: hisD.

Reaction sequence 2:
Step 1: L-Histidine => Urocanate. L-Histidine <=> Urocanate + Ammonia (R01168, EC 4.3.1.3). Catalysed by histidine ammonia-lyase: hutH (YPD8_3540).
Step 2: Urocanate => 4-Imidazolone-5-propanoate. 4-Imidazolone-5-propanoate <=> Urocanate + H2O (R02914, EC 4.2.1.49). Catalysed by urocanate hydratase: YPD8_3541.
Step 3: 4-Imidazolone-5-propanoate => N-Formimino-L-glutamate. 4-Imidazolone-5-propanoate + H2O <=> N-Formimino-L-glutamate (R02288, EC 3.5.2.7). Catalysed by imidazolonepropionase: hutI (YPD8_1812).
Step 4: N-Formimino-L-glutamate => N-Formyl-L-glutamate. N-Formimino-L-glutamate + H2O <=> N-Formyl-L-glutamate + Ammonia (R02286, EC 3.5.3.13). Catalysed by formimidoylglutamate deiminase: YPD8_1810.
Step 5: N-Formyl-L-glutamate => L-Glutamate. N-Formyl-L-glutamate + H2O <=> Formate + L-Glutamate (R00525, EC 3.5.1.68). Catalysed by N-formylglutamate deformylase: hutG (YPD8_1813).

Name of this pathway: Histidine metabolism - Yersinia pestis D182038
KEGG pathway ypx00340
Class: Metabolism > Amino acid metabolism

Modules complete in this genome:
- Histidine biosynthesis, PRPP => histidine (M00026)
- Histidine degradation, histidine => N-formiminoglutamate => glutamate (M00045)
